A KEGG organism pathway
Organism: Mycobacterium intracellulare subsp. yongonense (Prokaryotes > Bacteria > Actinomycetota > Mycobacterium)
Projected from a reference pathway through KEGG orthologs, so not all of it need apply to this organism.

## Reaction sequence 1
Step 1: UDP-glucose => UDP-glucuronate. UDP-glucose + H2O + 2 NAD+ <=> UDP-glucuronate + 2 NADH + 2 H+ (R00286, EC 1.1.1.22). Catalysed by UDPglucose 6-dehydrogenase: OEM_30280, OEM_47430.
Step 2: UDP-glucuronate <=> UDP-D-galacturonate (R01385, EC 5.1.3.6). Catalysed by UDP-glucuronate 4-epimerase: OEM_07950, OEM_24450.

## Further reactions
  L-Galactose => L-Galactono-1,4-lactone. L-Galactose + NAD+ <=> L-Galactono-1,4-lactone + NADH + H+ (R07675, EC 1.1.1.122). Catalysed by D-threo-aldose 1-dehydrogenase: OEM_10270.
  D-Glucuronolactone <=> D-Glucarate. D-Glucuronolactone + NAD+ + 2 H2O <=> D-Glucarate + NADH + H+ (R02957, EC 1.2.1.3). Catalysed by aldehyde dehydrogenase (NAD+): OEM_48810, OEM_49910, OEM_50510, OEM_06140, OEM_16600, OEM_08170, OEM_11970, OEM_12640, OEM_16940, OEM_34260, OEM_27130, OEM_15090.
  2,5-Dioxopentanoate <=> 2-Oxoglutarate. 2,5-Dioxopentanoate + NADP+ + H2O <=> 2-Oxoglutarate + NADPH + H+ (R00264, EC 1.2.1.3). Catalysed by aldehyde dehydrogenase (NAD+): OEM_48810, OEM_49910, OEM_50510, OEM_06140, OEM_16600, OEM_08170, OEM_11970, OEM_12640, OEM_16940, OEM_34260, OEM_27130, OEM_15090.

Name of this pathway: Ascorbate and aldarate metabolism - Mycobacterium intracellulare subsp. yongonense
KEGG pathway myo00053
Class: Metabolism > Carbohydrate metabolism

## Modules complete in this genome
  UDP-GlcA/GalA biosynthesis, UDP-Glc => UDP-GlcA => UDP-GalA (M00999)
